A KEGG organism pathway
Organism: Flavobacterium faecale (Prokaryotes > Bacteria > Bacteroidota > Flavobacterium) (part 2 of 2)
Genes are placed on KEGG's reference pathway by orthology. The organism may not use every step.

[Further reactions]
Canthaxanthin <=> Phoenicoxanthin. Canthaxanthin + 2 Reduced ferredoxin + H+ + Oxygen <=> Phoenicoxanthin + 2 Oxidized ferredoxin + H2O (R07568, EC 1.14.15.24). Catalysed by beta-carotene 3-hydroxylase: FFWV33_16980.
Phoenicoxanthin <=> Astaxanthin. Phoenicoxanthin + 2 Reduced ferredoxin + H+ + Oxygen <=> Astaxanthin + 2 Oxidized ferredoxin + H2O (R07572, EC 1.14.15.24). Catalysed by beta-carotene 3-hydroxylase: FFWV33_16980.
L-Ornithine <=> D-Ornithine (R00672, EC 5.1.1.12). Catalysed by ornithine racemase: FFWV33_12840.
L-Arogenate <=> L-Phenylalanine. L-Arogenate <=> L-Phenylalanine + H2O + CO2 (R00691, EC 4.2.1.51). Catalysed by prephenate dehydratase: FFWV33_06915.
L-Histidine => Hercynine. L-Histidine + 3 S-Adenosyl-L-methionine + H+ <=> Hercynine + 3 S-Adenosyl-L-homocysteine (R01169, EC 2.1.1.44). Catalysed by L-histidine Nalpha-methyltransferase: FFWV33_03980.
trans,trans-Farnesyl diphosphate <=> di-trans,poly-cis-Undecaprenyl diphosphate. trans,trans-Farnesyl diphosphate + 8 Isopentenyl diphosphate <=> di-trans,poly-cis-Undecaprenyl diphosphate + 8 Diphosphate (R06447, EC 2.5.1.31). Catalysed by undecaprenyl diphosphate synthase: FFWV33_01645.
trans,trans-Farnesyl diphosphate <=> all-trans-Octaprenyl diphosphate. trans,trans-Farnesyl diphosphate + 5 Isopentenyl diphosphate <=> all-trans-Octaprenyl diphosphate + 5 Diphosphate (R09248, EC 2.5.1.90). Catalysed by octaprenyl-diphosphate synthase: FFWV33_01180.
Acyl-carrier protein + Malonyl-CoA <=> Malonyl-[acyl-carrier protein]. Malonyl-CoA + Acyl-carrier protein <=> CoA + Malonyl-[acyl-carrier protein] (R01626, EC 2.3.1.39). Catalysed by [acyl-carrier-protein] S-malonyltransferase: FFWV33_01415.
Acetyl-CoA <=> Malonyl-CoA. ATP + Acetyl-CoA + HCO3- <=> ADP + Orthophosphate + Malonyl-CoA (R00742, EC 6.4.1.2). Catalysed by acetyl-CoA carboxylase, biotin carboxylase subunit: FFWV33_05775; acetyl-CoA carboxylase carboxyl transferase subunit alpha: FFWV33_10815; acetyl-CoA carboxylase carboxyl transferase subunit beta: FFWV33_06620; acetyl-CoA carboxylase biotin carboxyl carrier protein: FFWV33_05780.
Acetaldehyde <=> Acetate. Acetaldehyde + NAD+ + H2O <=> Acetate + NADH + H+ (R00710, EC 1.2.1.3). Catalysed by aldehyde dehydrogenase (NAD+): FFWV33_04370.
Acetate <=> Acetyl-CoA. ATP + Acetate + CoA <=> AMP + Diphosphate + Acetyl-CoA (R00235, EC 6.2.1.1). Catalysed by acetyl-CoA synthetase: FFWV33_13380.
Propanoyl-CoA + Acetyl-CoA <=> 2-Methylacetoacetyl-CoA. Propanoyl-CoA + Acetyl-CoA <=> CoA + 2-Methylacetoacetyl-CoA (R00927, EC 2.3.1.16). Catalysed by acetyl-CoA acyltransferase: FFWV33_09950.
cis-beta-D-Glucosyl-2-hydroxycinnamate <=> cis-2-Hydroxycinnamate. cis-beta-D-Glucosyl-2-hydroxycinnamate + H2O <=> cis-2-Hydroxycinnamate + D-Glucose (R04998, EC 3.2.1.21). Catalysed by beta-glucosidase: FFWV33_11120, FFWV33_11150, FFWV33_14540, FFWV33_14545, FFWV33_14810, FFWV33_15215, FFWV33_15325, FFWV33_17720, FFWV33_18595.
Acetaldehyde <=> Acetate. Acetaldehyde + NADP+ + H2O <=> Acetate + NADPH + H+ (R00711, EC 1.2.1.-). Catalysed by aldehyde dehydrogenase: FFWV33_18340.
Malonyl-CoA <=> Dodecanoyl-[acyl-carrier protein]. Malonyl-CoA + Acetyl-CoA <=> Dodecanoyl-[acyl-carrier protein] (R11671). Catalysed by 3-oxoacyl-[acyl-carrier protein] reductase: FFWV33_00985, FFWV33_03965, FFWV33_13785, FFWV33_18870; enoyl-[acyl-carrier protein] reductase I: FFWV33_12670; [acyl-carrier-protein] S-malonyltransferase: FFWV33_01415.
L-Aspartate <=> Oxaloacetate. L-Aspartate + 2-Oxoglutarate <=> Oxaloacetate + L-Glutamate (R00355, EC 2.6.1.1). Catalysed by aspartate aminotransferase: FFWV33_01330, FFWV33_11620.
Oxaloacetate <=> Phosphoenolpyruvate. ATP + Oxaloacetate <=> ADP + Phosphoenolpyruvate + CO2 (R00341, EC 4.1.1.49). Catalysed by phosphoenolpyruvate carboxykinase (ATP): FFWV33_02355.
Pyruvate <=> Phosphoenolpyruvate. ATP + Pyruvate <=> ADP + Phosphoenolpyruvate (R00200, EC 2.7.1.40). Catalysed by pyruvate kinase: FFWV33_05450.
Pyruvate <=> Acetyl-CoA. Pyruvate + CoA + NAD+ <=> Acetyl-CoA + CO2 + NADH + H+ (R00209, EC 1.2.1.104). Catalysed by pyruvate dehydrogenase E1 component subunit alpha: FFWV33_07100; pyruvate dehydrogenase E1 component subunit beta: FFWV33_06690; dihydrolipoyl dehydrogenase: FFWV33_08370, FFWV33_12805; pyruvate dehydrogenase E2 component (dihydrolipoyllysine-residue acetyltransferase): FFWV33_07095.
Sinapyl alcohol <=> Syringyl lignin (R03919, EC 1.11.1.21). Catalysed by catalase-peroxidase: FFWV33_09400.
Dopamine <=> 3,4-Dihydroxyphenylacetaldehyde. Dopamine + H2O + Oxygen <=> 3,4-Dihydroxyphenylacetaldehyde + Ammonia + Hydrogen peroxide (R04300, EC 1.4.3.4). Catalysed by monoamine oxidase: FFWV33_05885.
L-Tyrosine <=> 3-(4-Hydroxyphenyl)pyruvate. L-Tyrosine + 2-Oxoglutarate <=> 3-(4-Hydroxyphenyl)pyruvate + L-Glutamate (R00734, EC 2.6.1.1, 2.6.1.9). Catalysed by aspartate aminotransferase: FFWV33_01330, FFWV33_11620; histidinol-phosphate aminotransferase: FFWV33_13445.
Coniferyl alcohol <=> Guaiacyl lignin (R02596, EC 1.11.1.21). Catalysed by catalase-peroxidase: FFWV33_09400.
4-Coumaryl alcohol <=> p-Hydroxyphenyl lignin (R04007, EC 1.11.1.21). Catalysed by catalase-peroxidase: FFWV33_09400.
Dimethylallyl diphosphate <=> tRNA containing 6-isopentenyladenosine. Dimethylallyl diphosphate + tRNA adenine <=> Diphosphate + tRNA containing 6-isopentenyladenosine (R01122, EC 2.5.1.75). Catalysed by tRNA dimethylallyltransferase: FFWV33_12705.
Menaquinone <=> Menaquinol. Menaquinone + H+ + NADH <=> Menaquinol + NAD+ (R02964, EC 1.6.5.2). Catalysed by NAD(P)H dehydrogenase (quinone): FFWV33_03970, FFWV33_15725.
Phylloquinol <=> Phylloquinone. Phylloquinone + NADH + H+ <=> Phylloquinol + NAD+ (R03816, EC 1.6.5.2). Catalysed by NAD(P)H dehydrogenase (quinone): FFWV33_03970, FFWV33_15725.
2-Oxoglutarate <=> Succinyl-CoA. 2-Oxoglutarate + CoA + NAD+ <=> Succinyl-CoA + CO2 + NADH + H+ (R08549, EC 1.2.1.105). Catalysed by 2-oxoglutarate dehydrogenase E1 component: FFWV33_03050; dihydrolipoyl dehydrogenase: FFWV33_08370, FFWV33_12805; 2-oxoglutarate dehydrogenase E2 component (dihydrolipoamide succinyltransferase): FFWV33_03045, FFWV33_09530.
L-Glutamate <=> 2-Oxoglutarate. 2 L-Glutamate + NADP+ <=> L-Glutamine + 2-Oxoglutarate + NADPH + H+ (R00114, EC 1.4.1.13). Catalysed by glutamate synthase (NADPH) large chain: FFWV33_11700; glutamate synthase (NADPH) small chain: gltD (FFWV33_11695).
L-Glutamate <=> L-Glutamyl 5-phosphate. ATP + L-Glutamate <=> ADP + L-Glutamyl 5-phosphate (R00239, EC 2.7.2.11). Catalysed by glutamate 5-kinase: FFWV33_10985.
N-Acetyl-L-glutamate <=> N-Acetyl-L-glutamate 5-phosphate. ATP + N-Acetyl-L-glutamate <=> ADP + N-Acetyl-L-glutamate 5-phosphate (R02649, EC 2.7.2.8). Catalysed by acetylglutamate kinase: FFWV33_10970.
Uroporphyrinogen I <=> Coproporphyrinogen I. Uroporphyrinogen I <=> Coproporphyrinogen I + 4 CO2 (R04972, EC 4.1.1.37). Catalysed by uroporphyrinogen decarboxylase: FFWV33_04835.
Protoporphyrin <=> Magnesium protoporphyrin. ATP + Protoporphyrin + Magnesium cation + H2O <=> ADP + Orthophosphate + Magnesium protoporphyrin + 2 H+ (R03877, EC 6.6.1.1). Catalysed by magnesium chelatase subunit I: FFWV33_13145.
Heme <=> Heme O. Heme + H2O + trans,trans-Farnesyl diphosphate <=> Heme O + Diphosphate (R07411, EC 2.5.1.141). Catalysed by heme o synthase: FFWV33_01790.
Heme O <=> Heme A. Heme O + H2O + 2 Acceptor <=> Heme A + 2 Reduced acceptor (R07412, EC 1.17.99.9). Catalysed by heme a synthase: FFWV33_09885.
3-Phospho-D-glycerate <=> 3-Phospho-D-glyceroyl phosphate. ATP + 3-Phospho-D-glycerate <=> ADP + 3-Phospho-D-glyceroyl phosphate (R01512, EC 2.7.2.3). Catalysed by phosphoglycerate kinase: FFWV33_04740.
3-Phospho-D-glycerate <=> 3-Phosphonooxypyruvate. 3-Phospho-D-glycerate + NAD+ <=> 3-Phosphonooxypyruvate + NADH + H+ (R01513, EC 1.1.1.95). Catalysed by D-3-phosphoglycerate dehydrogenase / 2-oxoglutarate reductase: FFWV33_03450, FFWV33_17290.
L-Serine <=> Pyruvate. L-Serine <=> Pyruvate + Ammonia (R00220, EC 4.3.1.17, 4.3.1.19). Catalysed by L-serine dehydratase: FFWV33_13195; threonine dehydratase: FFWV33_00480.
L-Serine <=> O-Phospho-L-serine. O-Phospho-L-serine + H2O <=> L-Serine + Orthophosphate (R00582, EC 3.1.3.3). Catalysed by phosphoserine phosphatase: FFWV33_01500.
O-Phospho-L-serine <=> 3-Phosphonooxypyruvate. O-Phospho-L-serine + 2-Oxoglutarate <=> 3-Phosphonooxypyruvate + L-Glutamate (R04173, EC 2.6.1.52). Catalysed by phosphoserine aminotransferase: FFWV33_17285.
L-Serine <=> L-Cysteine. L-Serine + Hydrogen sulfide <=> L-Cysteine + H2O (R00891, EC 4.2.1.22). Catalysed by cystathionine beta-synthase: FFWV33_13175.
L-Serine <=> L-Cystathionine. L-Serine + L-Homocysteine <=> L-Cystathionine + H2O (R01290, EC 4.2.1.22). Catalysed by cystathionine beta-synthase: FFWV33_13175.
L-Homocysteine <=> L-Methionine. 5-Methyltetrahydrofolate + L-Homocysteine <=> Tetrahydrofolate + L-Methionine (R00946, EC 2.1.1.13). Catalysed by 5-methyltetrahydrofolate--homocysteine methyltransferase: FFWV33_06860, FFWV33_06885.
2-(2'-Methylthio)ethylmalic acid <=> 3-(2'-Methylthio)ethylmalic acid (R08620, EC 4.2.1.170). Catalysed by 3-isopropylmalate/(R)-2-methylmalate dehydratase large subunit: FFWV33_02640.
2-Oxo-5-methylthiopentanoic acid <=> Homomethionine. 2-Oxo-5-methylthiopentanoic acid + L-Amino acid <=> Homomethionine + 2-Oxo acid (R08622, EC 2.6.1.-). Catalysed by branched-chain amino acid aminotransferase: FFWV33_08755, FFWV33_19050.
L-Homocysteine <=> L-Methionine. 5-Methyltetrahydropteroyltri-L-glutamate + L-Homocysteine <=> Tetrahydropteroyltri-L-glutamate + L-Methionine (R04405, EC 2.1.1.14). Catalysed by 5-methyltetrahydropteroyltriglutamate--homocysteine methyltransferase: FFWV33_10690.
D-Glycerate <=> 2-Phospho-D-glycerate. D-Glycerate + ATP <=> 2-Phospho-D-glycerate + ADP (R08572, EC 2.7.1.165). Catalysed by glycerate 2-kinase: FFWV33_05305.
2-Phospho-D-glycerate <=> Phosphoenolpyruvate. 2-Phospho-D-glycerate <=> Phosphoenolpyruvate + H2O (R00658, EC 4.2.1.11). Catalysed by enolase 1/2/3: FFWV33_07625.
2-Phospho-D-glycerate <=> 3-Phospho-D-glycerate (R01518, EC 5.4.2.11, 5.4.2.12). Catalysed by 2,3-bisphosphoglycerate-dependent phosphoglycerate mutase: gpmA (FFWV33_17565); 2,3-bisphosphoglycerate-independent phosphoglycerate mutase: FFWV33_01250.
Ammonia <=> L-Glutamine. L-Glutamine + H2O <=> L-Glutamate + Ammonia (R00256, EC 3.5.1.2, 6.3.5.5). Catalysed by glutaminase: FFWV33_02165; carbamoyl-phosphate synthase large subunit: FFWV33_10560; carbamoyl-phosphate synthase small subunit: FFWV33_07620.
L-Proline <=> (S)-1-Pyrroline-5-carboxylate. L-Proline + NAD+ <=> (S)-1-Pyrroline-5-carboxylate + NADH + H+ (R01248, EC 1.5.1.2). Catalysed by pyrroline-5-carboxylate reductase: FFWV33_03455.
L-Proline <=> (S)-1-Pyrroline-5-carboxylate. L-Proline + NADP+ <=> (S)-1-Pyrroline-5-carboxylate + NADPH + H+ (R01251, EC 1.5.1.2). Catalysed by pyrroline-5-carboxylate reductase: FFWV33_03455.
L-Proline <=> (S)-1-Pyrroline-5-carboxylate. L-Proline + Quinone <=> (S)-1-Pyrroline-5-carboxylate + Hydroquinone (R01253, EC 1.5.5.2). Catalysed by proline dehydrogenase: FFWV33_14025.
ATP + Glycerol <=> ADP + sn-Glycerol 3-phosphate (R00847, EC 2.7.1.30). Catalysed by glycerol kinase: FFWV33_00740.
Links D-Glyceraldehyde and D-Glycerate. D-Glyceraldehyde + NAD+ + H2O <=> D-Glycerate + NADH + H+ (R01752, EC 1.2.1.3). Catalysed by aldehyde dehydrogenase (NAD+): FFWV33_04370.
CDP-diacylglycerol <=> Phosphatidylserine. CDP-diacylglycerol + L-Serine <=> CMP + Phosphatidylserine (R01800, EC 2.7.8.8). Catalysed by CDP-diacylglycerol---serine O-phosphatidyltransferase: FFWV33_08015.
Phosphatidylserine <=> Phosphatidylethanolamine. Phosphatidylserine <=> Phosphatidylethanolamine + CO2 (R02055, EC 4.1.1.65). Catalysed by phosphatidylserine decarboxylase: FFWV33_18390.
Phosphatidate <=> CDP-diacylglycerol. CTP + Phosphatidate <=> Diphosphate + CDP-diacylglycerol (R01799, EC 2.7.7.41). Catalysed by phosphatidate cytidylyltransferase: FFWV33_18385.
Phosphatidate <=> 1-Acyl-sn-glycerol 3-phosphate. Phosphatidate + CoA <=> 1-Acyl-sn-glycerol 3-phosphate + Acyl-CoA (R02241, EC 2.3.1.51). Catalysed by 1-acyl-sn-glycerol-3-phosphate acyltransferase: FFWV33_04665, FFWV33_04770.
1,2-Diacyl-sn-glycerol <=> Phosphatidate. ATP + 1,2-Diacyl-sn-glycerol <=> ADP + Phosphatidate (R02240, EC 2.7.1.107). Catalysed by diacylglycerol kinase (ATP): FFWV33_16350.
Phosphatidylcholine <=> (9Z,12Z,15Z)-Octadecatrienoic acid. Phosphatidylcholine + H2O <=> 1-Acyl-sn-glycero-3-phosphocholine + (9Z,12Z,15Z)-Octadecatrienoic acid (R07859, EC 3.1.1.4). Catalysed by phospholipase A1/A2: FFWV33_09915.
Phosphatidylcholine <=> (9Z,12Z,15Z)-Octadecatrienoic acid. Phosphatidylcholine + H2O <=> 2-Acyl-sn-glycero-3-phosphocholine + (9Z,12Z,15Z)-Octadecatrienoic acid (R07860, EC 3.1.1.32). Catalysed by phospholipase A1/A2: FFWV33_09915.
ADP <=> ATP. ATP + NDP <=> ADP + Nucleoside triphosphate (R00331, EC 2.7.4.6). Catalysed by nucleoside-diphosphate kinase: FFWV33_09590.
L-Ornithine <=> L-Glutamate 5-semialdehyde. L-Ornithine + 2-Oxoglutarate <=> L-Glutamate 5-semialdehyde + L-Glutamate (R00667, EC 2.6.1.13). Catalysed by ornithine--oxo-acid transaminase: FFWV33_10195.
L-Glutamate 5-semialdehyde <=> L-Glutamyl 5-phosphate. L-Glutamate 5-semialdehyde + Orthophosphate + NADP+ <=> L-Glutamyl 5-phosphate + NADPH + H+ (R03313, EC 1.2.1.41). Catalysed by glutamate-5-semialdehyde dehydrogenase: FFWV33_10990.
N-Acetyl-L-glutamate 5-semialdehyde <=> N-Acetyl-L-glutamate 5-phosphate. N-Acetyl-L-glutamate 5-semialdehyde + Orthophosphate + NADP+ <=> N-Acetyl-L-glutamate 5-phosphate + NADPH + H+ (R03443, EC 1.2.1.38). Catalysed by N-acetyl-gamma-glutamyl-phosphate reductase: FFWV33_11005.
S-Adenosylmethioninamine + Putrescine <=> Spermidine. S-Adenosylmethioninamine + Putrescine <=> 5'-Methylthioadenosine + Spermidine (R01920, EC 2.5.1.16). Catalysed by spermidine synthase: FFWV33_04565.
sn-Glycerol 3-phosphate <=> Glycerone phosphate. sn-Glycerol 3-phosphate + NAD+ <=> Glycerone phosphate + NADH + H+ (R00842, EC 1.1.1.94). Catalysed by glycerol-3-phosphate dehydrogenase (NAD(P)+): FFWV33_05045.
sn-Glycerol 3-phosphate <=> Glycerone phosphate. sn-Glycerol 3-phosphate + NADP+ <=> Glycerone phosphate + NADPH + H+ (R00844, EC 1.1.1.94). Catalysed by glycerol-3-phosphate dehydrogenase (NAD(P)+): FFWV33_05045.
sn-Glycerol 3-phosphate <=> Glycerone phosphate. sn-Glycerol 3-phosphate + FAD <=> Glycerone phosphate + FADH2 (R00848, EC 1.1.5.3). Catalysed by glycerol-3-phosphate dehydrogenase: FFWV33_00735.
D-Ribulose 5-phosphate <=> D-Xylulose 5-phosphate (R01529, EC 5.1.3.1). Catalysed by ribulose-phosphate 3-epimerase: FFWV33_00945.
2-Polyprenyl-6-methoxy-1,4-benzoquinone <=> 2-Polyprenyl-3-methyl-6-methoxy-1,4-benzoquinone. 2-Polyprenyl-6-methoxy-1,4-benzoquinone + S-Adenosyl-L-methionine <=> 2-Polyprenyl-3-methyl-6-methoxy-1,4-benzoquinone + S-Adenosyl-L-homocysteine (R08774). Catalysed by demethylmenaquinone methyltransferase / 2-methoxy-6-polyprenyl-1,4-benzoquinol methylase: FFWV33_06645.
D-Fructose 6-phosphate <=> D-Fructose 1,6-bisphosphate. ATP + D-Fructose 6-phosphate <=> ADP + D-Fructose 1,6-bisphosphate (R00756, EC 2.7.1.11). Catalysed by 6-phosphofructokinase 1: FFWV33_12375; 6-phosphofructokinase 2: FFWV33_05565.
D-Fructose 1,6-bisphosphate <=> Glycerone phosphate + D-Glyceraldehyde 3-phosphate (R01068, EC 4.1.2.13). Catalysed by fructose-bisphosphate aldolase, class I: FFWV33_04855; fructose-bisphosphate aldolase, class II: FFWV33_06625.
D-Glyceraldehyde 3-phosphate <=> Glycerone phosphate (R01015, EC 5.3.1.1). Catalysed by triosephosphate isomerase (TIM): FFWV33_12950.
D-Glyceraldehyde 3-phosphate <=> 3-Phospho-D-glyceroyl phosphate. D-Glyceraldehyde 3-phosphate + Orthophosphate + NAD+ <=> 3-Phospho-D-glyceroyl phosphate + NADH + H+ (R01061, EC 1.2.1.12). Catalysed by glyceraldehyde 3-phosphate dehydrogenase (phosphorylating): FFWV33_08460, FFWV33_12380, FFWV33_14985.
D-Glyceraldehyde 3-phosphate + D-Fructose 6-phosphate <=> D-Erythrose 4-phosphate + D-Xylulose 5-phosphate. D-Fructose 6-phosphate + D-Glyceraldehyde 3-phosphate <=> D-Erythrose 4-phosphate + D-Xylulose 5-phosphate (R01067, EC 2.2.1.1). Catalysed by transketolase: FFWV33_10745, FFWV33_10750, FFWV33_17780, FFWV33_17785.
D-Glyceraldehyde 3-phosphate + Sedoheptulose 7-phosphate <=> D-Xylulose 5-phosphate + D-Ribose 5-phosphate. Sedoheptulose 7-phosphate + D-Glyceraldehyde 3-phosphate <=> D-Ribose 5-phosphate + D-Xylulose 5-phosphate (R01641, EC 2.2.1.1). Catalysed by transketolase: FFWV33_10745, FFWV33_10750, FFWV33_17780, FFWV33_17785.
D-Ribose 5-phosphate <=> 5-Phospho-alpha-D-ribose 1-diphosphate. ATP + D-Ribose 5-phosphate <=> AMP + 5-Phospho-alpha-D-ribose 1-diphosphate (R01049, EC 2.7.6.1). Catalysed by ribose-phosphate pyrophosphokinase: FFWV33_03295.
D-Ribose 5-phosphate <=> D-Ribulose 5-phosphate (R01056, EC 5.3.1.6). Catalysed by ribose 5-phosphate isomerase B: FFWV33_04515.
D-Glyceraldehyde 3-phosphate + Sedoheptulose 7-phosphate <=> D-Erythrose 4-phosphate + D-Fructose 6-phosphate. Sedoheptulose 7-phosphate + D-Glyceraldehyde 3-phosphate <=> D-Erythrose 4-phosphate + D-Fructose 6-phosphate (R08575, EC 2.2.1.2). Catalysed by transaldolase: FFWV33_12560, FFWV33_17790.
D-Fructose 6-phosphate <=> D-Fructose 1,6-bisphosphate. D-Fructose 1,6-bisphosphate + H2O <=> D-Fructose 6-phosphate + Orthophosphate (R00762, EC 3.1.3.11). Catalysed by fructose-1,6-bisphosphatase I: FFWV33_06170.
2-Oxoadipate <=> Glutaryl-CoA. 2-Oxoadipate + CoA + NAD+ <=> Glutaryl-CoA + CO2 + NADH + H+ (R01933, EC 1.2.1.-). Catalysed by dihydrolipoyl dehydrogenase: FFWV33_08370, FFWV33_12805; 2-oxoglutarate dehydrogenase E2 component (dihydrolipoamide succinyltransferase): FFWV33_03045, FFWV33_09530.
Glutaryl-CoA <=> Crotonoyl-CoA. Glutaryl-CoA + Electron-transferring flavoprotein <=> Crotonoyl-CoA + Reduced electron-transferring flavoprotein + CO2 (R02488, EC 1.3.8.6). Catalysed by glutaryl-CoA dehydrogenase: FFWV33_02680.
Indole <=> L-Tryptophan. L-Serine + Indole <=> L-Tryptophan + H2O (R00674, EC 4.2.1.20). Catalysed by tryptophan synthase alpha chain: FFWV33_11800; tryptophan synthase beta chain: FFWV33_11810.
S-Adenosyl-L-methionine <=> S-Adenosylmethioninamine. S-Adenosyl-L-methionine + H+ <=> S-Adenosylmethioninamine + CO2 (R00178, EC 4.1.1.50). Catalysed by S-adenosylmethionine decarboxylase: FFWV33_04585.
L-Arginine <=> Agmatine. L-Arginine <=> Agmatine + CO2 (R00566, EC 4.1.1.19). Catalysed by arginine decarboxylase: FFWV33_14040.
Agmatine <=> N-Carbamoylputrescine. Agmatine + H2O <=> N-Carbamoylputrescine + Ammonia (R01416, EC 3.5.3.12). Catalysed by agmatine deiminase: FFWV33_12765.
Prephenate <=> 3-(4-Hydroxyphenyl)pyruvate. Prephenate + NAD+ <=> 3-(4-Hydroxyphenyl)pyruvate + CO2 + NADH + H+ (R01728, EC 1.3.1.12). Catalysed by prephenate dehydrogenase: FFWV33_06925.
Isocitrate <=> Oxalosuccinate. Isocitrate + NADP+ <=> Oxalosuccinate + NADPH + H+ (R01899, EC 1.1.1.42). Catalysed by isocitrate dehydrogenase: FFWV33_09255.
Oxalosuccinate <=> 2-Oxoglutarate. Oxalosuccinate <=> 2-Oxoglutarate + CO2 (R00268, EC 1.1.1.42). Catalysed by isocitrate dehydrogenase: FFWV33_09255.
(S)-Malate <=> Oxaloacetate. (S)-Malate + Quinone <=> Oxaloacetate + Hydroquinone (R00361, EC 1.1.5.4). Catalysed by malate dehydrogenase (quinone): FFWV33_18935.
(S)-Malate <=> Fumarate. (S)-Malate <=> Fumarate + H2O (R01082, EC 4.2.1.2). Catalysed by fumarate hydratase, class I: FFWV33_03835; fumarate hydratase, class II: FFWV33_14310.
alpha-D-Glucose 6-phosphate <=> beta-D-Glucose 6-phosphate (R02739, EC 5.3.1.9). Catalysed by glucose-6-phosphate isomerase: FFWV33_05410.
D-Glucono-1,5-lactone 6-phosphate <=> 6-Phospho-D-gluconate. D-Glucono-1,5-lactone 6-phosphate + H2O <=> 6-Phospho-D-gluconate (R02035, EC 3.1.1.31). Catalysed by 6-phosphogluconolactonase: FFWV33_16945, FFWV33_18450.
alpha-D-Glucose 6-phosphate <=> beta-D-Fructose 6-phosphate (R02740, EC 5.3.1.9). Catalysed by glucose-6-phosphate isomerase: FFWV33_05410.
alpha-D-Glucose 6-phosphate <=> D-Fructose 6-phosphate (R13199, EC 5.3.1.9). Catalysed by glucose-6-phosphate isomerase: FFWV33_05410.
D-Glucono-1,5-lactone <=> D-Gluconic acid. D-Glucono-1,5-lactone + H2O <=> D-Gluconic acid (R01519, EC 3.1.1.17). Catalysed by gluconolactonase: FFWV33_17650.
D-Glucose 6-phosphate <=> D-Fructose 6-phosphate (R00771, EC 5.3.1.9). Catalysed by glucose-6-phosphate isomerase: FFWV33_05410.
Succinate <=> Succinyl-CoA. ATP + Succinate + CoA <=> ADP + Orthophosphate + Succinyl-CoA (R00405, EC 6.2.1.5). Catalysed by succinyl-CoA synthetase alpha subunit: FFWV33_13770; succinyl-CoA synthetase beta subunit: FFWV33_11705.
Succinate <=> Fumarate. Quinone + Succinate <=> Hydroquinone + Fumarate (R02164, EC 1.3.5.1). Catalysed by succinate dehydrogenase flavoprotein subunit: sdhA (FFWV33_05685); succinate dehydrogenase iron-sulfur subunit: FFWV33_05690; succinate dehydrogenase cytochrome b subunit: FFWV33_05680.
L-Threonine <=> Glycine. L-Threonine <=> Glycine + Acetaldehyde (R00751, EC 4.1.2.48). Catalysed by threonine aldolase: FFWV33_13160.
L-Threonine <=> 2-Oxobutanoate. L-Threonine <=> 2-Oxobutanoate + Ammonia (R00996, EC 4.3.1.19). Catalysed by threonine dehydratase: FFWV33_00480.
Links Echinenone and 3'-Hydroxyechinenone. Echinenone + 2 Reduced ferredoxin + H+ + Oxygen <=> 3'-Hydroxyechinenone + 2 Oxidized ferredoxin + H2O (R07561, EC 1.14.15.24). Catalysed by beta-carotene 3-hydroxylase: FFWV33_16980.
Links 3'-Hydroxyechinenone and Adonixanthin. 3'-Hydroxyechinenone + 2 Reduced ferredoxin + H+ + Oxygen <=> Adonixanthin + 2 Oxidized ferredoxin + H2O (R07569, EC 1.14.15.24). Catalysed by beta-carotene 3-hydroxylase: FFWV33_16980.
Echinenone <=> 3-Hydroxyechinenone. Echinenone + 2 Reduced ferredoxin + H+ + Oxygen <=> 3-Hydroxyechinenone + 2 Oxidized ferredoxin + H2O (R07562, EC 1.14.15.24). Catalysed by beta-carotene 3-hydroxylase: FFWV33_16980.
3-Hydroxyechinenone <=> Adonixanthin. 3-Hydroxyechinenone + 2 Reduced ferredoxin + H+ + Oxygen <=> Adonixanthin + 2 Oxidized ferredoxin + H2O (R07570, EC 1.14.15.24). Catalysed by beta-carotene 3-hydroxylase: FFWV33_16980.
Fe-coproporphyrin III <=> Coproporphyrin III. Fe-coproporphyrin III + 2 H+ <=> Coproporphyrin III + Fe2+ (R11329, EC 4.99.1.9). Catalysed by protoporphyrin/coproporphyrin ferrochelatase: FFWV33_04805.
Aminofructose 6-phosphate <=> Iminoerythrose 4-phosphate. Aminofructose 6-phosphate + D-Ribose 5-phosphate <=> Iminoerythrose 4-phosphate + Sedoheptulose 7-phosphate (R06590, EC 2.2.1.1). Catalysed by transketolase: FFWV33_10745, FFWV33_10750, FFWV33_17780, FFWV33_17785.
AMP <=> ADP. ATP + AMP <=> 2 ADP (R00127, EC 2.7.4.3). Catalysed by adenylate kinase: FFWV33_07345.
IMP <=> 1-(5'-Phosphoribosyl)-5-formamido-4-imidazolecarboxamide. IMP + H2O <=> 1-(5'-Phosphoribosyl)-5-formamido-4-imidazolecarboxamide (R01127, EC 3.5.4.10). Catalysed by phosphoribosylaminoimidazolecarboxamide formyltransferase / IMP cyclohydrolase: FFWV33_06595.
IMP <=> Xanthosine 5'-phosphate. IMP + NAD+ + H2O <=> Xanthosine 5'-phosphate + NADH + H+ (R01130, EC 1.1.1.205). Catalysed by IMP dehydrogenase: FFWV33_09360.
Xanthosine 5'-phosphate <=> Xanthine. Xanthosine 5'-phosphate + Diphosphate <=> Xanthine + 5-Phospho-alpha-D-ribose 1-diphosphate (R02142, EC 2.4.2.8). Catalysed by hypoxanthine phosphoribosyltransferase: FFWV33_07340.
Xanthosine 5'-phosphate <=> Xanthosine. Xanthosine 5'-phosphate + H2O <=> Xanthosine + Orthophosphate (R02719, EC 3.1.3.5). Catalysed by 5'/3'-nucleotidase: FFWV33_06555.
L-Asparagine <=> L-Aspartate. L-Asparagine + H2O <=> L-Aspartate + Ammonia (R00485, EC 3.5.1.1). Catalysed by L-asparaginase: FFWV33_02875.
Sulfate <=> Adenylyl sulfate. ATP + Sulfate <=> Diphosphate + Adenylyl sulfate (R00529, EC 2.7.7.4). Catalysed by sulfate adenylyltransferase subunit 1: FFWV33_06840; sulfate adenylyltransferase subunit 2: FFWV33_06835.
L-Asparagine <=> L-Aspartate. ATP + L-Aspartate + L-Glutamine + H2O <=> AMP + Diphosphate + L-Asparagine + L-Glutamate (R00578, EC 6.3.5.4). Catalysed by asparagine synthase (glutamine-hydrolysing): FFWV33_08500.
N-Acetylornithine <=> L-Ornithine. N-Acetylornithine + H2O <=> Acetate + L-Ornithine (R00669, EC 3.5.1.16). Catalysed by acetylornithine deacetylase: FFWV33_10965.
Ethanol <=> Acetaldehyde. Ethanol + NADP+ <=> Acetaldehyde + NADPH + H+ (R00746, EC 1.1.1.2). Catalysed by alcohol dehydrogenase (NADP+): FFWV33_06010.
5-Phosphoribosylamine <=> 5-Phospho-alpha-D-ribose 1-diphosphate. 5-Phosphoribosylamine + Diphosphate + L-Glutamate <=> L-Glutamine + 5-Phospho-alpha-D-ribose 1-diphosphate + H2O (R01072, EC 2.4.2.14). Catalysed by amidophosphoribosyltransferase: FFWV33_05490.
L-Leucine <=> 4-Methyl-2-oxopentanoate. L-Leucine + 2-Oxoglutarate <=> 4-Methyl-2-oxopentanoate + L-Glutamate (R01090, EC 2.6.1.42). Catalysed by branched-chain amino acid aminotransferase: FFWV33_08755, FFWV33_19050.
Butanoyl-CoA <=> Crotonoyl-CoA. Butanoyl-CoA + NAD+ <=> Crotonoyl-CoA + NADH + H+ (R01171, EC 1.3.1.44). Catalysed by enoyl-[acyl-carrier protein] reductase / trans-2-enoyl-CoA reductase (NAD+): FFWV33_13350.
alpha-D-Glucose <=> beta-D-Glucose (R01602, EC 5.1.3.3). Catalysed by aldose 1-epimerase: FFWV33_14755.
(S)-3-Hydroxybutanoyl-CoA <=> Acetoacetyl-CoA. (S)-3-Hydroxybutanoyl-CoA + NAD+ <=> Acetoacetyl-CoA + NADH + H+ (R01975, EC 1.1.1.35). Catalysed by 3-hydroxyacyl-CoA dehydrogenase: FFWV33_17545.
N-Acetylornithine <=> N-Acetyl-L-glutamate 5-semialdehyde. N-Acetylornithine + 2-Oxoglutarate <=> N-Acetyl-L-glutamate 5-semialdehyde + L-Glutamate (R02283, EC 2.6.1.11). Catalysed by acetylornithine/N-succinyldiaminopimelate aminotransferase: FFWV33_11000, FFWV33_17315.
Prunasin <=> Mandelonitrile. Prunasin + H2O <=> Mandelonitrile + D-Glucose (R02558, EC 3.2.1.21). Catalysed by beta-glucosidase: FFWV33_11120, FFWV33_11150, FFWV33_14540, FFWV33_14545, FFWV33_14810, FFWV33_15215, FFWV33_15325, FFWV33_17720, FFWV33_18595.
Prunasin <=> Amygdalin. Prunasin + D-Glucose <=> Amygdalin + H2O (R02985, EC 3.2.1.21). Catalysed by beta-glucosidase: FFWV33_11120, FFWV33_11150, FFWV33_14540, FFWV33_14545, FFWV33_14810, FFWV33_15215, FFWV33_15325, FFWV33_17720, FFWV33_18595.
(S)-3-Hydroxybutanoyl-CoA <=> Crotonoyl-CoA. (S)-3-Hydroxybutanoyl-CoA <=> Crotonoyl-CoA + H2O (R03026, EC 4.2.1.150). Catalysed by short-chain-enoyl-CoA hydratase: FFWV33_04790, FFWV33_14390.
5-Phosphoribosylamine <=> 5'-Phosphoribosylglycinamide. ATP + 5-Phosphoribosylamine + Glycine <=> ADP + Orthophosphate + 5'-Phosphoribosylglycinamide (R04144, EC 6.3.4.13). Catalysed by phosphoribosylamine---glycine ligase: FFWV33_04625.
5'-Phosphoribosylglycinamide <=> 5'-Phosphoribosyl-N-formylglycinamide. 10-Formyltetrahydrofolate + 5'-Phosphoribosylglycinamide <=> Tetrahydrofolate + 5'-Phosphoribosyl-N-formylglycinamide (R04325, EC 2.1.2.2). Catalysed by phosphoribosylglycinamide formyltransferase 1: FFWV33_05475.
5'-Phosphoribosyl-N-formylglycinamide <=> 2-(Formamido)-N1-(5'-phosphoribosyl)acetamidine. ATP + 5'-Phosphoribosyl-N-formylglycinamide + L-Glutamine + H2O <=> ADP + Orthophosphate + 2-(Formamido)-N1-(5'-phosphoribosyl)acetamidine + L-Glutamate (R04463, EC 6.3.5.3). Catalysed by phosphoribosylformylglycinamidine synthase: FFWV33_10020.
2-(Formamido)-N1-(5'-phosphoribosyl)acetamidine <=> Aminoimidazole ribotide. ATP + 2-(Formamido)-N1-(5'-phosphoribosyl)acetamidine <=> ADP + Orthophosphate + Aminoimidazole ribotide (R04208, EC 6.3.3.1). Catalysed by phosphoribosylformylglycinamidine cyclo-ligase: FFWV33_18845.
Aminoimidazole ribotide <=> 5-Carboxyamino-1-(5-phospho-D-ribosyl)imidazole. ATP + Aminoimidazole ribotide + HCO3- <=> ADP + Orthophosphate + 5-Carboxyamino-1-(5-phospho-D-ribosyl)imidazole (R07404, EC 6.3.4.18). Catalysed by 5-(carboxyamino)imidazole ribonucleotide synthase: FFWV33_07330.
5-Carboxyamino-1-(5-phospho-D-ribosyl)imidazole <=> 1-(5-Phospho-D-ribosyl)-5-amino-4-imidazolecarboxylate (R07405, EC 5.4.99.18). Catalysed by 5-(carboxyamino)imidazole ribonucleotide mutase: FFWV33_07315.
1-(5-Phospho-D-ribosyl)-5-amino-4-imidazolecarboxylate <=> 1-(5'-Phosphoribosyl)-5-amino-4-(N-succinocarboxamide)-imidazole. ATP + 1-(5-Phospho-D-ribosyl)-5-amino-4-imidazolecarboxylate + L-Aspartate <=> ADP + Orthophosphate + 1-(5'-Phosphoribosyl)-5-amino-4-(N-succinocarboxamide)-imidazole (R04591, EC 6.3.2.6). Catalysed by phosphoribosylaminoimidazole-succinocarboxamide synthase: FFWV33_11270.
1-(5'-Phosphoribosyl)-5-amino-4-(N-succinocarboxamide)-imidazole <=> 1-(5'-Phosphoribosyl)-5-amino-4-imidazolecarboxamide. 1-(5'-Phosphoribosyl)-5-amino-4-(N-succinocarboxamide)-imidazole <=> Fumarate + 1-(5'-Phosphoribosyl)-5-amino-4-imidazolecarboxamide (R04559, EC 4.3.2.2). Catalysed by adenylosuccinate lyase: FFWV33_09380.
1-(5'-Phosphoribosyl)-5-amino-4-imidazolecarboxamide <=> 1-(5'-Phosphoribosyl)-5-formamido-4-imidazolecarboxamide. 10-Formyltetrahydrofolate + 1-(5'-Phosphoribosyl)-5-amino-4-imidazolecarboxamide <=> Tetrahydrofolate + 1-(5'-Phosphoribosyl)-5-formamido-4-imidazolecarboxamide (R04560, EC 2.1.2.3). Catalysed by phosphoribosylaminoimidazolecarboxamide formyltransferase / IMP cyclohydrolase: FFWV33_06595.
(2S,3S)-3-Hydroxy-2-methylbutanoyl-CoA <=> 2-Methylacetoacetyl-CoA. (2S,3S)-3-Hydroxy-2-methylbutanoyl-CoA + NAD+ <=> 2-Methylacetoacetyl-CoA + NADH + H+ (R04203, EC 1.1.1.35). Catalysed by 3-hydroxyacyl-CoA dehydrogenase: FFWV33_17545.
2-Octaprenyl-6-methoxy-1,4-benzoquinone <=> 2-Octaprenyl-3-methyl-6-methoxy-1,4-benzoquinone. 2-Octaprenyl-6-methoxy-1,4-benzoquinone + S-Adenosyl-L-methionine <=> 2-Octaprenyl-3-methyl-6-methoxy-1,4-benzoquinone + S-Adenosyl-L-homocysteine (R04990). Catalysed by demethylmenaquinone methyltransferase / 2-methoxy-6-polyprenyl-1,4-benzoquinol methylase: FFWV33_06645.
D-Fructose <=> D-Fructose 6-phosphate. ATP + D-Fructose <=> ADP + D-Fructose 6-phosphate (R00760, EC 2.7.1.4). Catalysed by fructokinase: FFWV33_03215.
Sucrose <=> D-Fructose. Sucrose + H2O <=> D-Fructose + D-Glucose (R00801, EC 3.2.1.20). Catalysed by alpha-glucosidase: FFWV33_13975.
UDP-glucose <=> alpha,alpha'-Trehalose 6-phosphate. UDP-glucose + alpha-D-Glucose 6-phosphate <=> UDP + alpha,alpha'-Trehalose 6-phosphate (R02737, EC 2.4.1.15). Catalysed by trehalose 6-phosphate synthase/phosphatase: FFWV33_14265.
alpha,alpha'-Trehalose 6-phosphate <=> alpha,alpha-Trehalose. alpha,alpha'-Trehalose 6-phosphate + H2O <=> alpha,alpha-Trehalose + Orthophosphate (R02778, EC 3.1.3.12). Catalysed by trehalose 6-phosphate synthase/phosphatase: FFWV33_14265.
Enzyme N6-(dihydrolipoyl)lysine + NAD+ <=> Enzyme N6-(lipoyl)lysine + NADH + H+ (R07618, EC 1.8.1.4). Catalysed by dihydrolipoyl dehydrogenase: FFWV33_08370, FFWV33_12805.

[Other genes on the map]
FFWV33_12780: acyltransferase [K12251; EC 3.5.1.53]
FFWV33_05080: hypothetical protein [K21162]
FFWV33_17745: hypothetical protein [K21162]
FFWV33_18535: RNA-binding protein [K21162]

The pathway described above: Biosynthesis of secondary metabolites - Flavobacterium faecale
KEGG pathway ffa01110

[Modules complete in this genome]
Lysine biosynthesis, DAP aminotransferase pathway, aspartate => lysine (M00527)
Valine/isoleucine biosynthesis, pyruvate => valine / 2-oxobutanoate => isoleucine (M00019)
Tryptophan biosynthesis, chorismate => tryptophan (M00023)
C10-C20 isoprenoid biosynthesis, bacteria (M00364)
Histidine biosynthesis, PRPP => histidine (M00026)
Pantothenate biosynthesis, valine/L-aspartate => pantothenate (M00119)
Threonine biosynthesis, aspartate => homoserine => threonine (M00018)
Heme biosynthesis, plants and bacteria, glutamate => heme (M00121)
Leucine biosynthesis, 2-oxoisovalerate => 2-oxoisocaproate (M00432)
dTDP-L-Rha biosynthesis, Glc-1P => dTDP-L-Rha (M00793)
